mbry_add_from_modelseed_4.xml_model (xinlia/BuildGEM): Starch and sucrose metabolism
Organism: Methylocystis bryophila
9 reactions.
The model file names no subsystems; reactions are grouped by the subsystem or pathway that their identifiers have in BiGG, VMH, KEGG or MetaCyc, so a group may be only a fragment of its pathway.

1. cellobiose glucohydrolase, EC 3.2.1.74, 3.2.1.21
   CELB + H2O → 2 D-Glucose  (cytosol)

2. 1,4-alpha-D-Glucan glucohydrolase, EC 3.2.1.59, 3.2.1.58, 3.2.1.3
   H2O → ALPHA-D-GLUCOSE  (cytosol)

3. ATP:D-fructose 6-phosphotransferase, EC 2.7.1.4, 2.7.1.1
   FRUCTOSE + ATP → ADP + H+ + 6-O-phosphonato-beta-D-fructofuranose  (cytosol)

4. UDPglucuronate 4-epimerase, EC 5.1.3.6
   UDPglucuronate → UDPgalacturonate  (cytosol)

5. 1,4-beta-D-Glucan glucohydrolase, EC 3.2.1.21, 3.2.1.3
   H2O → beta-D-Glucose  (cytosol)

6. UDPglucose:D-glucose-6-phosphate 1-alpha-D-glucosyltransferase, EC 2.4.1.15
   UDP-glucose + 6-O-phosphonato-alpha-D-glucopyranose → Trehalose 6-phosphate + UDP  (cytosol)

7. Trehalose-6-phosphate phosphohydrolase, EC 3.1.3.12
   H2O + Trehalose 6-phosphate → TRHL + Phosphate  (cytosol)

8. CTP:alpha-D-glucose-1-phosphate cytidylyltransferase, EC 2.7.7.33
   CTP + Glucose-1-phosphate → CDP-glucose + PPi  (cytosol)

9. D-Glucoside glucohydrolase, EC 3.2.1.21
   D-Glucoside + H2O → ROH + D-Glucose  (cytosol)